A KEGG organism pathway
Organism: Allofrancisella frigidaquae (Prokaryotes > Bacteria > other Gammaproteobacteria > Allofrancisella)
Projected from a reference pathway through KEGG orthologs, so not all of it need apply to this organism.
Only part of this genome's gene assignments is listed here. (part 2 of 2)

Further reactions:
- Oxaloacetate <=> Phosphoenolpyruvate. ATP + Oxaloacetate <=> ADP + Phosphoenolpyruvate + CO2 (R00341, EC 4.1.1.49). Catalysed by phosphoenolpyruvate carboxykinase (ATP): E3E15_05770.
- Pyruvate <=> Phosphoenolpyruvate. ATP + Pyruvate <=> ADP + Phosphoenolpyruvate (R00200, EC 2.7.1.40). Catalysed by pyruvate kinase: pyk (E3E15_05830).
- Pyruvate <=> Acetyl-CoA. Pyruvate + CoA + NAD+ <=> Acetyl-CoA + CO2 + NADH + H+ (R00209, EC 1.2.1.104). Catalysed by pyruvate dehydrogenase E1 component: aceE (E3E15_01365); dihydrolipoyl dehydrogenase: lpdA; pyruvate dehydrogenase E2 component (dihydrolipoyllysine-residue acetyltransferase): aceF (E3E15_01370).
- L-Tyrosine <=> 3-(4-Hydroxyphenyl)pyruvate. L-Tyrosine + 2-Oxoglutarate <=> 3-(4-Hydroxyphenyl)pyruvate + L-Glutamate (R00734, EC 2.6.1.1). Catalysed by aspartate aminotransferase: E3E15_02290, E3E15_04510, E3E15_04605.
- Dimethylallyl diphosphate <=> tRNA containing 6-isopentenyladenosine. Dimethylallyl diphosphate + tRNA adenine <=> Diphosphate + tRNA containing 6-isopentenyladenosine (R01122, EC 2.5.1.75). Catalysed by tRNA dimethylallyltransferase: miaA (E3E15_04790).
- Dimethylallyl diphosphate <=> 1-Hydroxy-2-methyl-2-butenyl 4-diphosphate. Dimethylallyl diphosphate + 2 Oxidized ferredoxin + H2O <=> 1-Hydroxy-2-methyl-2-butenyl 4-diphosphate + 2 Reduced ferredoxin + 2 H+ (R08210, EC 1.17.7.4). Catalysed by 4-hydroxy-3-methylbut-2-en-1-yl diphosphate reductase: ispH.
- 6-Amino-6-deoxyfutalosine <=> Dehypoxanthine futalosine. 6-Amino-6-deoxyfutalosine + H2O <=> Dehypoxanthine futalosine + Adenine (R10668, EC 3.2.2.30). Catalysed by adenosylhomocysteine/aminodeoxyfutalosine nucleosidase: E3E15_02950.
- Menaquinone <=> Menaquinol. Menaquinone + H+ + NADH <=> Menaquinol + NAD+ (R02964, EC 1.6.5.2). Catalysed by NAD(P)H dehydrogenase (quinone): wrbA (E3E15_07105).
- Phylloquinol <=> Phylloquinone. Phylloquinone + NADH + H+ <=> Phylloquinol + NAD+ (R03816, EC 1.6.5.2). Catalysed by NAD(P)H dehydrogenase (quinone): wrbA.
- 2-Oxoglutarate <=> Succinyl-CoA. 2-Oxoglutarate + CoA + NAD+ <=> Succinyl-CoA + CO2 + NADH + H+ (R08549, EC 1.2.1.105). Catalysed by 2-oxoglutarate dehydrogenase E1 component: E3E15_07595; dihydrolipoyl dehydrogenase: lpdA; 2-oxoglutarate dehydrogenase E2 component (dihydrolipoamide succinyltransferase): odhB (E3E15_07590).
- L-Glutamate + L-Aspartate 4-semialdehyde <=> 2-Oxoglutarate + L-2,4-Diaminobutanoate (R06977, EC 2.6.1.76). Catalysed by diaminobutyrate-2-oxoglutarate transaminase: E3E15_00650.
- Links L-2,4-Diaminobutanoate and 1,3-Diaminopropane. L-2,4-Diaminobutanoate <=> 1,3-Diaminopropane + CO2 (R07650, EC 4.1.1.86). Catalysed by L-2,4-diaminobutyrate decarboxylase: E3E15_00645.
- Uroporphyrinogen I <=> Coproporphyrinogen I. Uroporphyrinogen I <=> Coproporphyrinogen I + 4 CO2 (R04972, EC 4.1.1.37). Catalysed by uroporphyrinogen decarboxylase: E3E15_00765.
- Heme <=> Heme O. Heme + H2O + trans,trans-Farnesyl diphosphate <=> Heme O + Diphosphate (R07411, EC 2.5.1.141). Catalysed by heme o synthase: cyoE (E3E15_07540).
- 3-Phospho-D-glycerate <=> 3-Phospho-D-glyceroyl phosphate. ATP + 3-Phospho-D-glycerate <=> ADP + 3-Phospho-D-glyceroyl phosphate (R01512, EC 2.7.2.3). Catalysed by phosphoglycerate kinase: E3E15_05825.
- 3-Phospho-D-glycerate <=> 3-Phosphonooxypyruvate. 3-Phospho-D-glycerate + NAD+ <=> 3-Phosphonooxypyruvate + NADH + H+ (R01513, EC 1.1.1.95). Catalysed by D-3-phosphoglycerate dehydrogenase / 2-oxoglutarate reductase: serA (E3E15_04440).
- L-Serine <=> Pyruvate. L-Serine <=> Pyruvate + Ammonia (R00220, EC 4.3.1.17). Catalysed by L-serine dehydratase: E3E15_02570.
- L-Serine <=> O-Phospho-L-serine. O-Phospho-L-serine + H2O <=> L-Serine + Orthophosphate (R00582, EC 3.1.3.3). Catalysed by phosphoserine phosphatase: E3E15_02515.
- O-Phospho-L-serine <=> 3-Phosphonooxypyruvate. O-Phospho-L-serine + 2-Oxoglutarate <=> 3-Phosphonooxypyruvate + L-Glutamate (R04173, EC 2.6.1.52). Catalysed by phosphoserine aminotransferase: serC (E3E15_04665).
- 2-Phospho-D-glycerate <=> Phosphoenolpyruvate. 2-Phospho-D-glycerate <=> Phosphoenolpyruvate + H2O (R00658, EC 4.2.1.11). Catalysed by enolase 1/2/3: E3E15_05040.
- 2-Phospho-D-glycerate <=> 3-Phospho-D-glycerate (R01518, EC 5.4.2.12). Catalysed by 2,3-bisphosphoglycerate-independent phosphoglycerate mutase: E3E15_02330.
- Ammonia <=> L-Glutamine. L-Glutamine + H2O <=> L-Glutamate + Ammonia (R00256, EC 3.5.1.2, 6.3.5.5). Catalysed by glutaminase: glsA (E3E15_00920); carbamoyl-phosphate synthase large subunit: carB; carbamoyl-phosphate synthase small subunit: carA.
- L-Proline <=> (S)-1-Pyrroline-5-carboxylate. L-Proline + NAD+ <=> (S)-1-Pyrroline-5-carboxylate + NADH + H+ (R01248, EC 1.5.1.2). Catalysed by pyrroline-5-carboxylate reductase: E3E15_01510.
- L-Proline <=> (S)-1-Pyrroline-5-carboxylate. L-Proline + NADP+ <=> (S)-1-Pyrroline-5-carboxylate + NADPH + H+ (R01251, EC 1.5.1.2). Catalysed by pyrroline-5-carboxylate reductase: E3E15_01510.
- L-Proline <=> (S)-1-Pyrroline-5-carboxylate. L-Proline + Quinone <=> (S)-1-Pyrroline-5-carboxylate + Hydroquinone (R01253, EC 1.5.5.2). Catalysed by RHH-type transcriptional regulator, proline utilization regulon repressor / proline dehydrogenase / delta 1-pyrroline-5-carboxylate dehydrogenase: putA (E3E15_03665).
- ATP + Glycerol <=> ADP + sn-Glycerol 3-phosphate (R00847, EC 2.7.1.30). Catalysed by glycerol kinase: glpK (E3E15_06505).
- CDP-diacylglycerol <=> Phosphatidylserine. CDP-diacylglycerol + L-Serine <=> CMP + Phosphatidylserine (R01800, EC 2.7.8.8). Catalysed by CDP-diacylglycerol---serine O-phosphatidyltransferase: E3E15_01845.
- Phosphatidylserine <=> Phosphatidylethanolamine. Phosphatidylserine <=> Phosphatidylethanolamine + CO2 (R02055, EC 4.1.1.65). Catalysed by phosphatidylserine decarboxylase: psd (E3E15_01665).
- Phosphatidate <=> CDP-diacylglycerol. CTP + Phosphatidate <=> Diphosphate + CDP-diacylglycerol (R01799, EC 2.7.7.41). Catalysed by phosphatidate cytidylyltransferase: E3E15_07000.
- CDP-diacylglycerol <=> Phosphatidylcholine. CDP-diacylglycerol + Choline <=> CMP + Phosphatidylcholine (R05794, EC 2.7.8.24). Catalysed by phosphatidylcholine synthase: E3E15_01490.
- Phosphatidate <=> 1-Acyl-sn-glycerol 3-phosphate. Phosphatidate + CoA <=> 1-Acyl-sn-glycerol 3-phosphate + Acyl-CoA (R02241, EC 2.3.1.51). Catalysed by 1-acyl-sn-glycerol-3-phosphate acyltransferase: E3E15_07445, E3E15_07450.
- ADP <=> ATP. ATP + NDP <=> ADP + Nucleoside triphosphate (R00331, EC 2.7.4.6). Catalysed by nucleoside-diphosphate kinase: E3E15_06815.
- L-Ornithine <=> L-Proline. L-Ornithine <=> L-Proline + Ammonia (R00671, EC 4.3.1.12). Catalysed by ornithine cyclodeaminase: E3E15_03025.
- sn-Glycerol 3-phosphate <=> Glycerone phosphate. sn-Glycerol 3-phosphate + NAD+ <=> Glycerone phosphate + NADH + H+ (R00842, EC 1.1.1.94). Catalysed by glycerol-3-phosphate dehydrogenase (NAD(P)+): E3E15_05450.
- sn-Glycerol 3-phosphate <=> Glycerone phosphate. sn-Glycerol 3-phosphate + NADP+ <=> Glycerone phosphate + NADPH + H+ (R00844, EC 1.1.1.94). Catalysed by glycerol-3-phosphate dehydrogenase (NAD(P)+): E3E15_05450.
- sn-Glycerol 3-phosphate <=> Glycerone phosphate. sn-Glycerol 3-phosphate + FAD <=> Glycerone phosphate + FADH2 (R00848, EC 1.1.5.3). Catalysed by glycerol-3-phosphate dehydrogenase: E3E15_06500.
- sn-Glycerol 3-phosphate <=> 1-Acyl-sn-glycerol 3-phosphate. Acyl phosphate + sn-Glycerol 3-phosphate <=> 1-Acyl-sn-glycerol 3-phosphate + Orthophosphate (R12241, EC 2.3.1.275). Catalysed by acyl phosphate:glycerol-3-phosphate acyltransferase: E3E15_04890.
- D-Ribulose 5-phosphate <=> D-Xylulose 5-phosphate (R01529, EC 5.1.3.1). Catalysed by ribulose-phosphate 3-epimerase: rpe (E3E15_04720).
- 2-Polyprenyl-6-methoxyphenol <=> 2-Polyprenyl-6-methoxy-1,4-benzoquinone. 2-Polyprenyl-6-methoxyphenol + Oxygen <=> 2-Polyprenyl-6-methoxy-1,4-benzoquinone + H2O (R08773, EC 1.14.13.-). Catalysed by 2-octaprenyl-6-methoxyphenol hydroxylase: E3E15_03115.
- 2-Polyprenyl-6-methoxy-1,4-benzoquinone <=> 2-Polyprenyl-3-methyl-6-methoxy-1,4-benzoquinone. 2-Polyprenyl-6-methoxy-1,4-benzoquinone + S-Adenosyl-L-methionine <=> 2-Polyprenyl-3-methyl-6-methoxy-1,4-benzoquinone + S-Adenosyl-L-homocysteine (R08774). Catalysed by demethylmenaquinone methyltransferase / 2-methoxy-6-polyprenyl-1,4-benzoquinol methylase: ubiE.
- 2-Polyprenyl-3-methyl-6-methoxy-1,4-benzoquinone <=> 2-Polyprenyl-3-methyl-5-hydroxy-6-methoxy-1,4-benzoquinone. 2-Polyprenyl-3-methyl-6-methoxy-1,4-benzoquinone + Reduced acceptor + Oxygen <=> 2-Polyprenyl-3-methyl-5-hydroxy-6-methoxy-1,4-benzoquinone + Acceptor + H2O (R08775, EC 1.14.13.-). Catalysed by 3-demethoxyubiquinol 3-hydroxylase: coq7.
- D-Fructose 1,6-bisphosphate <=> Glycerone phosphate + D-Glyceraldehyde 3-phosphate (R01068, EC 4.1.2.13). Catalysed by fructose-bisphosphate aldolase, class II: E3E15_05835.
- D-Glyceraldehyde 3-phosphate <=> Glycerone phosphate (R01015, EC 5.3.1.1). Catalysed by triosephosphate isomerase (TIM): E3E15_07575.
- D-Glyceraldehyde 3-phosphate <=> 3-Phospho-D-glyceroyl phosphate. D-Glyceraldehyde 3-phosphate + Orthophosphate + NAD+ <=> 3-Phospho-D-glyceroyl phosphate + NADH + H+ (R01061, EC 1.2.1.12). Catalysed by glyceraldehyde 3-phosphate dehydrogenase (phosphorylating): gap (E3E15_05820).
- D-Glyceraldehyde 3-phosphate + D-Fructose 6-phosphate <=> D-Erythrose 4-phosphate + D-Xylulose 5-phosphate. D-Fructose 6-phosphate + D-Glyceraldehyde 3-phosphate <=> D-Erythrose 4-phosphate + D-Xylulose 5-phosphate (R01067, EC 2.2.1.1). Catalysed by transketolase: tkt (E3E15_05815).
- D-Glyceraldehyde 3-phosphate + Sedoheptulose 7-phosphate <=> D-Xylulose 5-phosphate + D-Ribose 5-phosphate. Sedoheptulose 7-phosphate + D-Glyceraldehyde 3-phosphate <=> D-Ribose 5-phosphate + D-Xylulose 5-phosphate (R01641, EC 2.2.1.1). Catalysed by transketolase: tkt.
- D-Ribose 5-phosphate <=> 5-Phospho-alpha-D-ribose 1-diphosphate. ATP + D-Ribose 5-phosphate <=> AMP + 5-Phospho-alpha-D-ribose 1-diphosphate (R01049, EC 2.7.6.1). Catalysed by ribose-phosphate pyrophosphokinase: E3E15_04250.
- D-Ribose 5-phosphate <=> D-Ribulose 5-phosphate (R01056, EC 5.3.1.6). Catalysed by ribose 5-phosphate isomerase A: rpiA (E3E15_02645).
- D-Glyceraldehyde 3-phosphate + Sedoheptulose 7-phosphate <=> D-Erythrose 4-phosphate + D-Fructose 6-phosphate. Sedoheptulose 7-phosphate + D-Glyceraldehyde 3-phosphate <=> D-Erythrose 4-phosphate + D-Fructose 6-phosphate (R08575, EC 2.2.1.2). Catalysed by transaldolase: tal (E3E15_03770).
- D-Fructose 6-phosphate <=> D-Fructose 1,6-bisphosphate. D-Fructose 1,6-bisphosphate + H2O <=> D-Fructose 6-phosphate + Orthophosphate (R00762, EC 3.1.3.11). Catalysed by fructose-1,6-bisphosphatase II: glpX (E3E15_06690).
- 2-Oxoadipate <=> Glutaryl-CoA. 2-Oxoadipate + CoA + NAD+ <=> Glutaryl-CoA + CO2 + NADH + H+ (R01933, EC 1.2.1.-). Catalysed by dihydrolipoyl dehydrogenase: lpdA; 2-oxoglutarate dehydrogenase E2 component (dihydrolipoamide succinyltransferase): odhB.
- Indole <=> L-Tryptophan. L-Serine + Indole <=> L-Tryptophan + H2O (R00674, EC 4.2.1.20). Catalysed by tryptophan synthase alpha chain: trpA; tryptophan synthase beta chain: trpB.
- L-Arginine <=> Urea + L-Ornithine. L-Arginine + H2O <=> L-Ornithine + Urea (R00551, EC 3.5.3.1). Catalysed by arginase: E3E15_01590.
- Prephenate <=> 3-(4-Hydroxyphenyl)pyruvate. Prephenate + NAD+ <=> 3-(4-Hydroxyphenyl)pyruvate + CO2 + NADH + H+ (R01728, EC 1.3.1.12). Catalysed by chorismate mutase / prephenate dehydrogenase: tyrA.
- Isocitrate <=> Oxalosuccinate. Isocitrate + NADP+ <=> Oxalosuccinate + NADPH + H+ (R01899, EC 1.1.1.42). Catalysed by isocitrate dehydrogenase: E3E15_05710.
- Oxalosuccinate <=> 2-Oxoglutarate. Oxalosuccinate <=> 2-Oxoglutarate + CO2 (R00268, EC 1.1.1.42). Catalysed by isocitrate dehydrogenase: E3E15_05710.
- (S)-Malate <=> Fumarate. (S)-Malate <=> Fumarate + H2O (R01082, EC 4.2.1.2). Catalysed by fumarate hydratase, class I: E3E15_01000; fumarate hydratase, class II: E3E15_03200.
- D-Glucose 1-phosphate <=> alpha-D-Glucose 6-phosphate (R00959, EC 5.4.2.2). Catalysed by phosphomannomutase / phosphoglucomutase: E3E15_01325.
- alpha-D-Glucose 6-phosphate <=> beta-D-Glucose 6-phosphate (R02739, EC 5.3.1.9). Catalysed by glucose-6-phosphate isomerase: E3E15_02420.
- D-Glucono-1,5-lactone 6-phosphate <=> 6-Phospho-D-gluconate. D-Glucono-1,5-lactone 6-phosphate + H2O <=> 6-Phospho-D-gluconate (R02035, EC 3.1.1.31). Catalysed by 6-phosphogluconolactonase: E3E15_00430.
- alpha-D-Glucose 6-phosphate <=> beta-D-Fructose 6-phosphate (R02740, EC 5.3.1.9). Catalysed by glucose-6-phosphate isomerase: E3E15_02420.
- alpha-D-Glucose 6-phosphate <=> D-Fructose 6-phosphate (R13199, EC 5.3.1.9). Catalysed by glucose-6-phosphate isomerase: E3E15_02420.
- D-Glucose 1-phosphate <=> D-Glucose 6-phosphate (R08639, EC 5.4.2.2). Catalysed by phosphomannomutase / phosphoglucomutase: E3E15_01325.
- D-Glucose 6-phosphate <=> D-Glucose. ATP + D-Glucose <=> ADP + D-Glucose 6-phosphate (R00299, EC 2.7.1.2). Catalysed by glucokinase: glk (E3E15_06135).
- D-Glucose 6-phosphate <=> D-Fructose 6-phosphate (R00771, EC 5.3.1.9). Catalysed by glucose-6-phosphate isomerase: E3E15_02420.
- 1D-myo-Inositol 3-phosphate <=> myo-Inositol. 1D-myo-Inositol 3-phosphate + H2O <=> myo-Inositol + Orthophosphate (R01187, EC 3.1.3.25). Catalysed by myo-inositol-1(or 4)-monophosphatase: E3E15_04970.
- Succinate <=> Succinyl-CoA. ATP + Succinate + CoA <=> ADP + Orthophosphate + Succinyl-CoA (R00405, EC 6.2.1.5). Catalysed by succinyl-CoA synthetase alpha subunit: sucD (E3E15_05160); succinyl-CoA synthetase beta subunit: sucC (E3E15_05165).
- Succinate <=> Fumarate. Quinone + Succinate <=> Hydroquinone + Fumarate (R02164, EC 1.3.5.1). Catalysed by succinate dehydrogenase flavoprotein subunit: sdhA (E3E15_07605); succinate dehydrogenase iron-sulfur subunit: E3E15_07600; succinate dehydrogenase cytochrome b subunit: sdhC (E3E15_07615); succinate dehydrogenase membrane anchor subunit: sdhD (E3E15_07610).
- Penicillin <=> Penicilloic acid. Penicillin + H2O <=> Penicilloic acid (R06363, EC 3.5.2.6). Catalysed by beta-lactamase class A: bla (E3E15_03445).
- Fe-coproporphyrin III <=> Coproporphyrin III. Fe-coproporphyrin III + 2 H+ <=> Coproporphyrin III + Fe2+ (R11329, EC 4.99.1.9). Catalysed by protoporphyrin/coproporphyrin ferrochelatase: E3E15_03705.
- Aminofructose 6-phosphate <=> Iminoerythrose 4-phosphate. Aminofructose 6-phosphate + D-Ribose 5-phosphate <=> Iminoerythrose 4-phosphate + Sedoheptulose 7-phosphate (R06590, EC 2.2.1.1). Catalysed by transketolase: tkt.
- AMP <=> ADP. ATP + AMP <=> 2 ADP (R00127, EC 2.7.4.3). Catalysed by adenylate kinase: E3E15_03615.
- IMP <=> 1-(5'-Phosphoribosyl)-5-formamido-4-imidazolecarboxamide. IMP + H2O <=> 1-(5'-Phosphoribosyl)-5-formamido-4-imidazolecarboxamide (R01127, EC 3.5.4.10). Catalysed by phosphoribosylaminoimidazolecarboxamide formyltransferase / IMP cyclohydrolase: purH (E3E15_07150).
- IMP <=> Xanthosine 5'-phosphate. IMP + NAD+ + H2O <=> Xanthosine 5'-phosphate + NADH + H+ (R01130, EC 1.1.1.205). Catalysed by IMP dehydrogenase: guaB (E3E15_02410).
- Xanthosine 5'-phosphate <=> Xanthine. Xanthosine 5'-phosphate + Diphosphate <=> Xanthine + 5-Phospho-alpha-D-ribose 1-diphosphate (R02142, EC 2.4.2.8). Catalysed by hypoxanthine phosphoribosyltransferase: hpt (E3E15_07140).
- Xanthosine <=> Xanthine. Xanthosine + Orthophosphate <=> Xanthine + alpha-D-Ribose 1-phosphate (R02297, EC 2.4.2.1). Catalysed by purine-nucleoside phosphorylase: deoD (E3E15_02455).
- L-Asparagine <=> L-Aspartate. L-Asparagine + H2O <=> L-Aspartate + Ammonia (R00485, EC 3.5.1.1). Catalysed by L-asparaginase: ansA (E3E15_04835); L-asparaginase / beta-aspartyl-peptidase: E3E15_04700.
- 5-Phosphoribosylamine <=> 5-Phospho-alpha-D-ribose 1-diphosphate. 5-Phosphoribosylamine + Diphosphate + L-Glutamate <=> L-Glutamine + 5-Phospho-alpha-D-ribose 1-diphosphate + H2O (R01072, EC 2.4.2.14). Catalysed by amidophosphoribosyltransferase: purF (E3E15_00545).
- beta-D-Glucose <=> beta-D-Glucose 6-phosphate. ATP + beta-D-Glucose <=> ADP + beta-D-Glucose 6-phosphate (R01600, EC 2.7.1.2). Catalysed by glucokinase: glk.
- alpha-D-Glucose <=> alpha-D-Glucose 6-phosphate. ATP + alpha-D-Glucose <=> ADP + alpha-D-Glucose 6-phosphate (R01786, EC 2.7.1.2). Catalysed by glucokinase: glk.
- 5-Phosphoribosylamine <=> 5'-Phosphoribosylglycinamide. ATP + 5-Phosphoribosylamine + Glycine <=> ADP + Orthophosphate + 5'-Phosphoribosylglycinamide (R04144, EC 6.3.4.13). Catalysed by fusion protein PurCD: purD (E3E15_05390).
- 5'-Phosphoribosylglycinamide <=> 5'-Phosphoribosyl-N-formylglycinamide. 10-Formyltetrahydrofolate + 5'-Phosphoribosylglycinamide <=> Tetrahydrofolate + 5'-Phosphoribosyl-N-formylglycinamide (R04325, EC 2.1.2.2). Catalysed by phosphoribosylglycinamide formyltransferase 1: purN (E3E15_05385).
- 5'-Phosphoribosyl-N-formylglycinamide <=> 2-(Formamido)-N1-(5'-phosphoribosyl)acetamidine. ATP + 5'-Phosphoribosyl-N-formylglycinamide + L-Glutamine + H2O <=> ADP + Orthophosphate + 2-(Formamido)-N1-(5'-phosphoribosyl)acetamidine + L-Glutamate (R04463, EC 6.3.5.3). Catalysed by phosphoribosylformylglycinamidine synthase: purL (E3E15_00550).
- 2-(Formamido)-N1-(5'-phosphoribosyl)acetamidine <=> Aminoimidazole ribotide. ATP + 2-(Formamido)-N1-(5'-phosphoribosyl)acetamidine <=> ADP + Orthophosphate + Aminoimidazole ribotide (R04208, EC 6.3.3.1). Catalysed by phosphoribosylformylglycinamidine cyclo-ligase: E3E15_05395.
- Aminoimidazole ribotide <=> 5-Carboxyamino-1-(5-phospho-D-ribosyl)imidazole. ATP + Aminoimidazole ribotide + HCO3- <=> ADP + Orthophosphate + 5-Carboxyamino-1-(5-phospho-D-ribosyl)imidazole (R07404, EC 6.3.4.18). Catalysed by 5-(carboxyamino)imidazole ribonucleotide synthase: E3E15_05375.
- 5-Carboxyamino-1-(5-phospho-D-ribosyl)imidazole <=> 1-(5-Phospho-D-ribosyl)-5-amino-4-imidazolecarboxylate (R07405, EC 5.4.99.18). Catalysed by 5-(carboxyamino)imidazole ribonucleotide mutase: purE (E3E15_05380).
- 1-(5-Phospho-D-ribosyl)-5-amino-4-imidazolecarboxylate <=> 1-(5'-Phosphoribosyl)-5-amino-4-(N-succinocarboxamide)-imidazole. ATP + 1-(5-Phospho-D-ribosyl)-5-amino-4-imidazolecarboxylate + L-Aspartate <=> ADP + Orthophosphate + 1-(5'-Phosphoribosyl)-5-amino-4-(N-succinocarboxamide)-imidazole (R04591, EC 6.3.2.6). Catalysed by fusion protein PurCD: purD.
- 1-(5'-Phosphoribosyl)-5-amino-4-(N-succinocarboxamide)-imidazole <=> 1-(5'-Phosphoribosyl)-5-amino-4-imidazolecarboxamide. 1-(5'-Phosphoribosyl)-5-amino-4-(N-succinocarboxamide)-imidazole <=> Fumarate + 1-(5'-Phosphoribosyl)-5-amino-4-imidazolecarboxamide (R04559, EC 4.3.2.2). Catalysed by adenylosuccinate lyase: E3E15_00565.
- 1-(5'-Phosphoribosyl)-5-amino-4-imidazolecarboxamide <=> 1-(5'-Phosphoribosyl)-5-formamido-4-imidazolecarboxamide. 10-Formyltetrahydrofolate + 1-(5'-Phosphoribosyl)-5-amino-4-imidazolecarboxamide <=> Tetrahydrofolate + 1-(5'-Phosphoribosyl)-5-formamido-4-imidazolecarboxamide (R04560, EC 2.1.2.3). Catalysed by phosphoribosylaminoimidazolecarboxamide formyltransferase / IMP cyclohydrolase: purH.
- 2-Octaprenyl-6-methoxy-1,4-benzoquinone <=> 2-Octaprenyl-3-methyl-6-methoxy-1,4-benzoquinone. 2-Octaprenyl-6-methoxy-1,4-benzoquinone + S-Adenosyl-L-methionine <=> 2-Octaprenyl-3-methyl-6-methoxy-1,4-benzoquinone + S-Adenosyl-L-homocysteine (R04990). Catalysed by demethylmenaquinone methyltransferase / 2-methoxy-6-polyprenyl-1,4-benzoquinol methylase: ubiE.
- 2-Octaprenyl-3-methyl-5-hydroxy-6-methoxy-1,4-benzoquinone <=> Ubiquinone-8. 2-Octaprenyl-3-methyl-5-hydroxy-6-methoxy-1,4-benzoquinone + S-Adenosyl-L-methionine <=> Ubiquinone-8 + S-Adenosyl-L-homocysteine (R05614, EC 2.1.1.64). Catalysed by 2-polyprenyl-6-hydroxyphenyl methylase / 3-demethylubiquinone-9 3-methyltransferase: ubiG.
- UDP-glucose <=> D-Glucose 1-phosphate. UTP + D-Glucose 1-phosphate <=> Diphosphate + UDP-glucose (R00289, EC 2.7.7.9). Catalysed by UTP--glucose-1-phosphate uridylyltransferase: galU (E3E15_04585).
- D-Fructose <=> D-Fructose 6-phosphate. ATP + D-Fructose <=> ADP + D-Fructose 6-phosphate (R00760, EC 2.7.1.4). Catalysed by fructokinase: E3E15_02285.
- Enzyme N6-(dihydrolipoyl)lysine + NAD+ <=> Enzyme N6-(lipoyl)lysine + NADH + H+ (R07618, EC 1.8.1.4). Catalysed by dihydrolipoyl dehydrogenase: lpdA.

Other genes on the map:
- E3E15_00295: pyruvate, phosphate dikinase [K01006; EC 2.7.9.1]
- plsX (E3E15_05800): phosphate acyltransferase PlsX [K03621; EC 2.3.1.274]

This pathway is Biosynthesis of secondary metabolites - Allofrancisella frigidaquae.
KEGG pathway afri01110

Modules complete in this genome:
- Shikimate pathway, phosphoenolpyruvate + erythrose-4P => chorismate (M00022)
- Tryptophan biosynthesis, chorismate => tryptophan (M00023)
